AGORA2 Lactobacillus helveticus R0052: Glycerophospholipid metabolism
Organism: Lactobacillus helveticus R0052
119 reactions and 47 genes.
Reactions are grouped by the subsystem they have in other AGORA2 strains.

- 14-methyl-hexa-decanoyl-ACP + CoA ⇌ acyl carrier protein + fa12coa,Anteiso-C17:0 CoA Anteisoheptadecanoyl-CoA in the cytoplasm. 14-methyl-hexa-decanoyl-ACP[acyl-carrier-protein] transferase (EC 2.3.1.180), encoded by R0052_RS09885.
- 2-methylbutanoyl-CoA(4-) + acyl carrier protein ⇌ 2-methylbutanoyl-ACP,2-methylbutyryl-ACP + CoA in the cytoplasm. 2-methylbutanoyl-CoA[acyl-carrier-protein] transferase (EC 2.3.1.180), encoded by R0052_RS09885.
- 12-methyl-tetra-decanoyl-ACP + CoA ⇌ acyl carrier protein + fa4coa,Anteiso-C15:0 CoA Anteisopentadecanoyl-CoA in the cytoplasm. 12-methyl-tetra-decanoyl-ACP[acyl-carrier-protein] transferase (EC 2.3.1.180), encoded by R0052_RS09885.
- acyl carrier protein + isobutyryl-CoA(4-) ⇌ 2-methylpropionyl-ACP,isobutyryl-ACP + CoA in the cytoplasm. 2-methylpropionyl-CoA[acyl-carrier-protein] transferase (EC 2.3.1.180), encoded by R0052_RS09885.
- 14-methyl-pentadecanoyl-ACP + CoA ⇌ acyl carrier protein + fa6coa,Iso-C16:0 CoA Isohexadecanoyl-CoA in the cytoplasm. 14-methyl-pentadecanoyl-ACP[acyl-carrier-protein] transferase (EC 2.3.1.180), encoded by R0052_RS09885.
- 15-methyl-hexa-decanoyl-ACP + CoA ⇌ acyl carrier protein + fa11coa, Iso-C17:0 CoA Isoheptadecanoyl-CoA in the cytoplasm. 15-methyl-hexa-decanoyl-ACP[acyl-carrier-protein] transferase (EC 2.3.1.180), encoded by R0052_RS09885.
- 13-methyl-tetra-decanoyl-ACP + CoA ⇌ acyl carrier protein + fa3coa,Iso-C15:0 CoA Isopentadecanoyl-CoA in the cytoplasm. 13-methyl-tetra-decanoyl-ACP[acyl-carrier-protein] transferase (EC 2.3.1.180), encoded by R0052_RS09885.
- 12-methyl-tridecanoyl-ACP + CoA ⇌ acyl carrier protein + fa1coa,Iso-C14:0 CoA Isotetradecanoyl-CoA in the cytoplasm. 12-methyl-tridecanoyl-ACP[acyl-carrier-protein] transferase (EC 2.3.1.180), encoded by R0052_RS09885.
- acyl carrier protein + Isovaleryl-CoA ⇌ 3-methylbutanoyl-ACP,isovaleryl-ACP + CoA in the cytoplasm. 3-methylbutanoyl-CoA[acyl-carrier-protein] transferase (EC 2.3.1.180), encoded by R0052_RS09885.
- acyl carrier protein + Malonyl-CoA → CoA + Malonyl-[acyl-carrier protein] in the cytoplasm. Malonyl CoAacyl carrier protein S malonyltransferase, encoded by R0052_RS09885.
- CoA + Palmitoyl-ACP (n-C16:0ACP) ⇌ acyl carrier protein + Palmitoyl-CoA (n-C16:0CoA) in the cytoplasm. hexadecanoyl-ACP[acyl-carrier-protein] transferase (EC 2.3.1.180), encoded by R0052_RS09885.
- CoA + Octadecanoyl-ACP (n-C18:0ACP) ⇌ acyl carrier protein + Stearoyl-CoA (n-C18:0CoA) in the cytoplasm. stearyl-ACP[acyl-carrier-protein] transferase (EC 2.3.1.180), encoded by R0052_RS09885.
- CoA + Myristoyl-ACP (n-C14:0ACP) ⇌ acyl carrier protein + Tetradecanoyl-CoA (n-C14:0CoA) in the cytoplasm. tetradecanoyl-ACP[acyl-carrier-protein] transferase (EC 2.3.1.180), encoded by R0052_RS09885.
- 1-tetradecanoyl-sn-glycerol 3-phosphate + Tetradecanoyl-CoA (n-C14:0CoA) → CoA + 1,2-ditetradecanoyl-sn-glycerol 3-phosphate in the cytoplasm. myristoyl-1-acylglycerol-3-phosphate O-acyltransferase (EC 2.3.1.51), encoded by R0052_RS04320 or AADV52_RS01970 or AADV52_RS08905.
- CTP + H+ + 1,2-ditetradecanoyl-sn-glycerol 3-phosphate → CDP-1,2-ditetradecanoylglycerol + Diphosphate in the cytoplasm. CDP-diacylglycerol synthetase (n-C14:0) (EC 2.7.7.41), encoded by AADV52_RS02005 or R0052_RS04355.
- CDP-1,2-ditetradecanoylglycerol + Glycerol 3-phosphate → CMP + H+ + Phosphatidylglycerophosphate (ditetradecanoyl, n-C14:0) in the cytoplasm. Phosphatidylglycerol synthase (n-C14:0) (EC 2.7.8.5), encoded by R0052_RS07555 or pgsA.
- 1-octadecanoyl-sn-glycerol 3-phosphate + Stearoyl-CoA (n-C18:0CoA) → CoA + 1,2-dioctadecanoyl-sn-glycerol 3-phosphate in the cytoplasm. stearoyl-1-acylglycerol-3-phosphate O-acyltransferase (EC 2.3.1.51), encoded by AADV52_RS08905 or AADV52_RS01970 or R0052_RS04320.
- CTP + H+ + 1,2-dioctadecanoyl-sn-glycerol 3-phosphate → CDP-1,2-dioctadecanoylglycerol + Diphosphate in the cytoplasm. CDP-diacylglycerol synthetase (n-C18:0) (EC 2.7.7.41), encoded by R0052_RS04355 or AADV52_RS02005.
- CDP-1,2-dioctadecanoylglycerol + Glycerol 3-phosphate → CMP + H+ + Phosphatidylglycerophosphate (dioctadecanoyl, n-C18:0) in the cytoplasm. Phosphatidylglycerol synthase (n-C18:0) (EC 2.7.8.5), encoded by R0052_RS07555 or pgsA.
- H2O + Phosphatidylglycerophosphate (dioctadecanoyl, n-C18:0) → Phosphatidylglycerol (dioctadecanoyl, n-C18:0) + phosphate in the cytoplasm. phosphatidylglycerol phosphate phosphatase (n-C18:0) (EC 3.1.3.27), no gene assigned.
- 2 Phosphatidylglycerol (dioctadecanoyl, n-C18:0) ⇌ cardiolipin (tetraoctadecanoyl, n-C18:0) + Glycerol in the cytoplasm. stearoyl-cardiolipin synthase (EC 2.7.8.-), encoded by R0052_RS00650.
- 2 Phosphatidylglycerol (ditetradecanoyl, n-C14:0) ⇌ cardiolipin (tetratetradecanoyl, n-C14:0) + Glycerol in the cytoplasm. myristoyl-cardiolipin synthase (EC 2.7.8.-), encoded by R0052_RS00650.
- 2 Phosphatidylglycerol (dihexadecanoyl, n-C16:0) ⇌ cardiolipin (tetrahexadecanoyl, n-C16:0) + Glycerol in the cytoplasm. palmitoyl-cardiolipin synthase (EC 2.7.8.-), encoded by R0052_RS00650.
- 2 Phosphatidylglycerol (12-methyl-tetradecanoyl, anteiso-C15) ⇌ cardiolipin (12-methyl-tetradecanoyl, anteiso-C15) + Glycerol in the cytoplasm. anteisopentadecanoyl-cardiolipin synthase (EC 2.7.8.-), encoded by R0052_RS00650.
- 2 Phosphatidylglycerol (14-methyl-hexadecanoyl, anteiso-C17) ⇌ cardiolipin (14-methyl-hexadecanoyl, anteiso-C17) + Glycerol in the cytoplasm. anteisoheptadecanoyl-cardiolipin synthase (EC 2.7.8.-), encoded by R0052_RS00650.
- 2 Phosphatidylglycerol (12-methyltridecanoyl, iso-C14) ⇌ cardiolipin (12-methyl-tridecanoyl, iso-C14) + Glycerol in the cytoplasm. isotetradecanoyl-cardiolipin synthase (EC 2.7.8.-), encoded by R0052_RS00650.
- 2 Phosphatidylglycerol (13-methyltetradecanoyl, iso-C15) ⇌ cardiolipin (13-methyl-tetradecanoyl, iso-C15) + Glycerol in the cytoplasm. isopentadecanoyl-cardiolipin synthase (EC 2.7.8.-), encoded by R0052_RS00650.
- 2 Phosphatidylglycerol (14-methylpentadecanoyl, iso-C16) ⇌ cardiolipin (14-methyl-pentadecanoyl, iso-C16) + Glycerol in the cytoplasm. isohexadecanoyl-cardiolipin synthase (EC 2.7.8.-), encoded by R0052_RS00650.
- 2 Phosphatidylglycerol (15-methyl-hexadecanoyl, iso-C17) ⇌ cardiolipin (15-methyl-hexadecanoyl, iso-C17) + Glycerol in the cytoplasm. isoheptadecanoyl-cardiolipin synthase (EC 2.7.8.-), encoded by R0052_RS00650.
- ATP + Glycerol → ADP + Glycerol 3-phosphate + H+ in the cytoplasm. Glycerol Kinase (EC 2.7.1.30), encoded by R0052_RS10170 or glpK.
- Dodecanoyl-ACP (n-C12:0ACP) + Glycerol 3-phosphate → 1-acyl-sn-glycerol 3-phosphate(2-) + acyl carrier protein in the cytoplasm. glycerol-3-phosphate acyltransferase (C12:0) (EC 2.3.1.15), encoded by R0052_RS04935 and R0052_RS04155.
- 1-acyl-sn-glycerol 3-phosphate(2-) + Dodecanoyl-ACP (n-C12:0ACP) → acyl carrier protein + 1,2-didodecanoyl-sn-glycerol 3-phosphate in the cytoplasm. 1-tetradecanoyl-sn-glycerol 3-phosphate O-acyltransferase (n-C12:0) (EC 2.3.1.51), encoded by AADV52_RS01970 or AADV52_RS08905 or R0052_RS04320.
- CTP + H+ + 1,2-didodecanoyl-sn-glycerol 3-phosphate → CDP-1,2-didodecanoylglycerol + Diphosphate in the cytoplasm. CDP-diacylglycerol synthetase (n-C12:0) (EC 2.7.7.41), encoded by R0052_RS04355 or AADV52_RS02005.
- CDP-1,2-didodecanoylglycerol + Glycerol 3-phosphate → CMP + H+ + Phosphatidylglycerophosphate (didodecanoyl, n-C12:0) in the cytoplasm. Phosphatidylglycerol synthase (n-C12:0) (EC 2.7.8.5), encoded by pgsA or R0052_RS07555.
- Glycerol 3-phosphate + Myristoyl-ACP (n-C14:0ACP) → 1-tetradecanoyl-sn-glycerol 3-phosphate + acyl carrier protein in the cytoplasm. glycerol-3-phosphate acyltransferase (C14:0) (EC 2.3.1.15), encoded by R0052_RS04155 and R0052_RS04935.
- 1-tetradecanoyl-sn-glycerol 3-phosphate + Myristoyl-ACP (n-C14:0ACP) → acyl carrier protein + 1,2-ditetradecanoyl-sn-glycerol 3-phosphate in the cytoplasm. 1-tetradecanoyl-sn-glycerol 3-phosphate O-acyltransferase (n-C14:0) (EC 2.3.1.51), encoded by AADV52_RS08905 or AADV52_RS01970 or R0052_RS04320.
- Glycerol 3-phosphate + cis-tetradec-7-enoyl-[acyl-carrier protein] (n-C14:1) → 1-tetradec-7-enoyl-sn-glycerol 3-phosphate + acyl carrier protein in the cytoplasm. glycerol-3-phosphate acyltransferase (C14:1) (EC 2.3.1.15), encoded by R0052_RS04155 and R0052_RS04935.
- 1-tetradec-7-enoyl-sn-glycerol 3-phosphate + cis-tetradec-7-enoyl-[acyl-carrier protein] (n-C14:1) → acyl carrier protein + 1,2-ditetradec-7-enoyl-sn-glycerol 3-phosphate in the cytoplasm. 1-tetradec-7-enoyl-sn-glycerol 3-phosphate O-acyltransferase (n-C14:1) (EC 2.3.1.51), encoded by R0052_RS04320 or AADV52_RS01970 or AADV52_RS08905.
- CTP + H+ + 1,2-ditetradec-7-enoyl-sn-glycerol 3-phosphate → CDP-1,2-ditetradec-7-enoylglycerol + Diphosphate in the cytoplasm. CDP-diacylglycerol synthetase (n-C14:1) (EC 2.7.7.41), encoded by R0052_RS04355 or AADV52_RS02005.
- CDP-1,2-ditetradec-7-enoylglycerol + Glycerol 3-phosphate → CMP + H+ + Phosphatidylglycerophosphate (ditetradec-7-enoyl, n-C14:1) in the cytoplasm. Phosphatidylglycerol synthase (n-C14:1) (EC 2.7.8.5), encoded by R0052_RS07555 or pgsA.
- Glycerol 3-phosphate + Palmitoyl-ACP (n-C16:0ACP) → 1-hexadecanoyl-sn-glycerol 3-phosphate + acyl carrier protein in the cytoplasm. glycerol-3-phosphate acyltransferase (C16:0) (EC 2.3.1.15), encoded by R0052_RS04155 and R0052_RS04935.
- 1-hexadecanoyl-sn-glycerol 3-phosphate + Palmitoyl-CoA (n-C16:0CoA) → CoA + 1,2-dihexadecanoyl-sn-glycerol 3-phosphate in the cytoplasm. palmitoyl-1-acylglycerol-3-phosphate O-acyltransferase (EC 2.3.1.51), encoded by R0052_RS04320 or AADV52_RS08905 or AADV52_RS01970.
- CTP + H+ + 1,2-dihexadecanoyl-sn-glycerol 3-phosphate → CDP-1,2-dihexadecanoylglycerol + Diphosphate in the cytoplasm. CDP-diacylglycerol synthetase (n-C16:0) (EC 2.7.7.41), encoded by AADV52_RS02005 or R0052_RS04355.
- CDP-1,2-dihexadecanoylglycerol + Glycerol 3-phosphate → CMP + H+ + Phosphatidylglycerophosphate (dihexadecanoyl, n-C16:0) in the cytoplasm. Phosphatidylglycerol synthase (n-C16:0) (EC 2.7.8.5), encoded by pgsA or R0052_RS07555.
- 1-hexadecanoyl-sn-glycerol 3-phosphate + Palmitoyl-ACP (n-C16:0ACP) → acyl carrier protein + 1,2-dihexadecanoyl-sn-glycerol 3-phosphate in the cytoplasm. 1-hexadecanoyl-sn-glycerol 3-phosphate O-acyltransferase (n-C16:0) (EC 2.3.1.51), encoded by AADV52_RS08905 or AADV52_RS01970 or R0052_RS04320.
- Glycerol 3-phosphate + cis-hexadec-9-enoyl-[acyl-carrier protein] (n-C16:1) → 1-hexadec-9-enoyl-sn-glycerol 3-phosphate + acyl carrier protein in the cytoplasm. glycerol-3-phosphate acyltransferase (C16:1) (EC 2.3.1.15), encoded by R0052_RS04935 and R0052_RS04155.
- 1-hexadec-9-enoyl-sn-glycerol 3-phosphate + cis-hexadec-9-enoyl-[acyl-carrier protein] (n-C16:1) → acyl carrier protein + 1,2-dihexadec-9-enoyl-sn-glycerol 3-phosphate in the cytoplasm. 1-hexadec-7-enoyl-sn-glycerol 3-phosphate O-acyltransferase (n-C16:1) (EC 2.3.1.51), encoded by R0052_RS04320 or AADV52_RS08905 or AADV52_RS01970.
- CTP + H+ + 1,2-dihexadec-9-enoyl-sn-glycerol 3-phosphate → CDP-1,2-dihexadec-9-enoylglycerol + Diphosphate in the cytoplasm. CDP-diacylglycerol synthetase (n-C16:1) (EC 2.7.7.41), encoded by AADV52_RS02005 or R0052_RS04355.
- CDP-1,2-dihexadec-9-enoylglycerol + Glycerol 3-phosphate → CMP + H+ + Phosphatidylglycerophosphate (dihexadec-9-enoyl, n-C16:1) in the cytoplasm. Phosphatidylglycerol synthase (n-C16:1) (EC 2.7.8.5), encoded by pgsA or R0052_RS07555.
- Glycerol 3-phosphate + Octadecanoyl-ACP (n-C18:0ACP) → 1-octadecanoyl-sn-glycerol 3-phosphate + acyl carrier protein in the cytoplasm. glycerol-3-phosphate acyltransferase (C18:0) (EC 2.3.1.15), encoded by R0052_RS04155 and R0052_RS04935.
- 1-octadecanoyl-sn-glycerol 3-phosphate + Octadecanoyl-ACP (n-C18:0ACP) → acyl carrier protein + 1,2-dioctadecanoyl-sn-glycerol 3-phosphate in the cytoplasm. 1-octadecanoyl-sn-glycerol 3-phosphate O-acyltransferase (n-C18:0) (EC 2.3.1.51), encoded by R0052_RS04320 or AADV52_RS01970 or AADV52_RS08905.
- Glycerol 3-phosphate + cis-octadec-11-enoyl-[acyl-carrier protein] (n-C18:1) → 1-octadec-11-enoyl-sn-glycerol 3-phosphate + acyl carrier protein in the cytoplasm. glycerol-3-phosphate acyltransferase (C18:1) (EC 2.3.1.15), encoded by R0052_RS04935 and R0052_RS04155.
- 1-octadec-11-enoyl-sn-glycerol 3-phosphate + cis-octadec-11-enoyl-[acyl-carrier protein] (n-C18:1) → acyl carrier protein + 1,2-dioctadec-11-enoyl-sn-glycerol 3-phosphate in the cytoplasm. 1-octadec-7-enoyl-sn-glycerol 3-phosphate O-acyltransferase (n-C18:1) (EC 2.3.1.51), encoded by AADV52_RS08905 or AADV52_RS01970 or R0052_RS04320.
- CTP + H+ + 1,2-dioctadec-11-enoyl-sn-glycerol 3-phosphate → CDP-1,2-dioctadec-11-enoylglycerol + Diphosphate in the cytoplasm. CDP-diacylglycerol synthetase (n-C18:1) (EC 2.7.7.41), encoded by AADV52_RS02005 or R0052_RS04355.
- CDP-1,2-dioctadec-11-enoylglycerol + Glycerol 3-phosphate → CMP + H+ + Phosphatidylglycerophosphate (dioctadec-11-enoyl, n-C18:1) in the cytoplasm. Phosphatidylglycerol synthase (n-C18:1) (EC 2.7.8.5), encoded by R0052_RS07555 or pgsA.
- fa4coa,Anteiso-C15:0 CoA Anteisopentadecanoyl-CoA + Glycerol 3-phosphate + H+ → 1-anteisopentadecanoyl-sn-glycerol 3-phosphate (12-methyl-tetradecanoyl, anteiso-C15) + CoA in the cytoplasm. anteisopentadecanoyl-glycerol-3-phosphate O-acyltransferase (EC 2.3.1.15), encoded by R0052_RS04155 and R0052_RS04935.
- 1-anteisopentadecanoyl-sn-glycerol 3-phosphate (12-methyl-tetradecanoyl, anteiso-C15) + fa4coa,Anteiso-C15:0 CoA Anteisopentadecanoyl-CoA → CoA + H+ + 1,2-dianteisopentadecanoyl-sn-glycerol 3-phosphate (12-methyl-tetradecanoyl, anteiso-C15) in the cytoplasm. anteisopentadecanoyl-1-acylglycerol-3-phosphate O-acyltransferase (EC 2.3.1.51), encoded by AADV52_RS08905 or AADV52_RS01970 or R0052_RS04320.
- CTP + H+ + 1,2-dianteisopentadecanoyl-sn-glycerol 3-phosphate (12-methyl-tetradecanoyl, anteiso-C15) → CDP-1,2-dianteisopentadecanoylglycerol (12-methyl-tetradecanoyl, anteiso-C15) + Diphosphate in the cytoplasm. anteisopentadecanoyl-phosphatidate cytidylyltransferase (EC 2.7.7.41), encoded by AADV52_RS02005 or R0052_RS04355.
- CDP-1,2-dianteisopentadecanoylglycerol (12-methyl-tetradecanoyl, anteiso-C15) + Glycerol 3-phosphate → CMP + H+ + Phosphatidylglycerophosphate (12-methyl-tetradecanoyl, anteiso-C15) in the cytoplasm. anteisopentadecanoyl-CDPdiacylglycerolsn-glycerol-3-phosphate 3-phosphatidyltransferase (EC 2.7.8.5), encoded by R0052_RS07555 or pgsA.
- fa12coa,Anteiso-C17:0 CoA Anteisoheptadecanoyl-CoA + Glycerol 3-phosphate → 1-anteisoheptadecanoyl-sn-glycerol 3-phosphate (14-methyl-hexadecanoyl, anteiso-C17) + CoA in the cytoplasm. anteisoheptadecanoyl-glycerol-3-phosphate O-acyltransferase (EC 2.3.1.15), encoded by R0052_RS04935 and R0052_RS04155.
- 1-anteisoheptadecanoyl-sn-glycerol 3-phosphate (14-methyl-hexadecanoyl, anteiso-C17) + fa12coa,Anteiso-C17:0 CoA Anteisoheptadecanoyl-CoA → CoA + 1,2-dianteisoheptadecanoyl-sn-glycerol 3-phosphate (14-methyl-hexadecanoyl, anteiso-C17) in the cytoplasm. anteisoheptadecanoyl-1-acylglycerol-3-phosphate O-acyltransferase (EC 2.3.1.51), encoded by R0052_RS04320 or AADV52_RS08905 or AADV52_RS01970.
- CTP + H+ + 1,2-dianteisoheptadecanoyl-sn-glycerol 3-phosphate (14-methyl-hexadecanoyl, anteiso-C17) → CDP-1,2-dianteisoheptadecanoylglycerol (14-methyl-hexadecanoyl, anteiso-C17) + Diphosphate in the cytoplasm. anteisoheptadecanoyl-phosphatidate cytidylyltransferase (EC 2.7.7.41), encoded by AADV52_RS02005 or R0052_RS04355.
- CDP-1,2-dianteisoheptadecanoylglycerol (14-methyl-hexadecanoyl, anteiso-C17) + Glycerol 3-phosphate → CMP + H+ + Phosphatidylglycerophosphate (14-methyl-hexadecanoyl, anteiso-C17) in the cytoplasm. anteisoheptadecanoyl-CDPdiacylglycerolsn-glycerol-3-phosphate 3-phosphatidyltransferase (EC 2.7.8.5), encoded by R0052_RS07555 or pgsA.
- H2O + Phosphatidylglycerophosphate (14-methyl-hexadecanoyl, anteiso-C17) → Phosphatidylglycerol (14-methyl-hexadecanoyl, anteiso-C17) + phosphate in the cytoplasm. anteisoheptadecanoyl-Phosphatidylglycerophosphate phosphohydrolase (EC 3.1.3.27), no gene assigned.
- CDP-1,2-dianteisoheptadecanoylglycerol (14-methyl-hexadecanoyl, anteiso-C17) + L-serine → CMP + H+ + Phosphatidylserine (14-methyl-hexadecanoyl, anteiso-C17) in the cytoplasm. anteisoheptadecanoyl-CDPdiacylglycerol-serine O-phosphatidyltransferase (EC 2.7.8.8), no gene assigned.
- H+ + Phosphatidylserine (14-methyl-hexadecanoyl, anteiso-C17) → CO2 + Phosphatidylethanolamine (14-methyl-hexadecanoyl, anteiso-C17) in the cytoplasm. anteisoheptadecanoyl-phosphatidylserine decarboxylase (EC 4.1.1.65), no gene assigned.
- Glycerol 3-phosphate + H+ + fa1coa,Iso-C14:0 CoA Isotetradecanoyl-CoA → 1-isotetradecanoyl-sn-glycerol 3-phosphate (12-methyl-tridecanoyl, iso-C14) + CoA in the cytoplasm. isotetradecanoyl-glycerol-3-phosphate O-acyltransferase (EC 2.3.1.15), encoded by R0052_RS04155 and R0052_RS04935.
- 1-isotetradecanoyl-sn-glycerol 3-phosphate (12-methyl-tridecanoyl, iso-C14) + fa1coa,Iso-C14:0 CoA Isotetradecanoyl-CoA → CoA + H+ + 1,2-diisotetradecanoyl-sn-glycerol 3-phosphate (12-methyl-tridecanoyl, iso-C14) in the cytoplasm. isotetradecanoyl-1-acylglycerol-3-phosphate O-acyltransferase (EC 2.3.1.51), encoded by R0052_RS04320 or AADV52_RS08905 or AADV52_RS01970.
- CTP + H+ + 1,2-diisotetradecanoyl-sn-glycerol 3-phosphate (12-methyl-tridecanoyl, iso-C14) → CDP-1,2-diisotetradecanoylglycerol (12-methyl-tridecanoyl, iso-C14) + Diphosphate in the cytoplasm. isotetradecanoyl-phosphatidate cytidylyltransferase (EC 2.7.7.41), encoded by R0052_RS04355 or AADV52_RS02005.
- CDP-1,2-diisotetradecanoylglycerol (12-methyl-tridecanoyl, iso-C14) + Glycerol 3-phosphate → CMP + H+ + Phosphatidylglycerophosphate (12-methyltridecanoyl, iso-C14) in the cytoplasm. isotetradecanoyl-CDPdiacylglycerolsn-glycerol-3-phosphate 3-phosphatidyltransferase (EC 2.7.8.5), encoded by R0052_RS07555 or pgsA.
- Glycerol 3-phosphate + H+ + fa3coa,Iso-C15:0 CoA Isopentadecanoyl-CoA → 1-isopentadecanoyl-sn-glycerol 3-phosphate (13-methyl-tetradecanoyl, iso-C15) + CoA in the cytoplasm. isopentadecanoyl-glycerol-3-phosphate O-acyltransferase (EC 2.3.1.15), encoded by R0052_RS04155 and R0052_RS04935.
- 1-isopentadecanoyl-sn-glycerol 3-phosphate (13-methyl-tetradecanoyl, iso-C15) + fa3coa,Iso-C15:0 CoA Isopentadecanoyl-CoA → CoA + H+ + 1,2-diisopentadecanoyl-sn-glycerol 3-phosphate (13-methyl-tetradecanoyl, iso-C15) in the cytoplasm. isopentadecanoyl-1-acylglycerol-3-phosphate O-acyltransferase (EC 2.3.1.51), encoded by AADV52_RS01970 or AADV52_RS08905 or R0052_RS04320.
- CTP + H+ + 1,2-diisopentadecanoyl-sn-glycerol 3-phosphate (13-methyl-tetradecanoyl, iso-C15) → CDP-1,2-diisopentadecanoylglycerol (13-methyl-tetradecanoyl, iso-C15) + Diphosphate in the cytoplasm. isopentadecanoyl-phosphatidate cytidylyltransferase (EC 2.7.7.41), encoded by AADV52_RS02005 or R0052_RS04355.
- CDP-1,2-diisopentadecanoylglycerol (13-methyl-tetradecanoyl, iso-C15) + Glycerol 3-phosphate → CMP + H+ + Phosphatidylglycerophosphate (13-methyltetradecanoyl, iso-C15) in the cytoplasm. isopentadecanoyl-CDPdiacylglycerolsn-glycerol-3-phosphate 3-phosphatidyltransferase (EC 2.7.8.5), encoded by pgsA or R0052_RS07555.
- Glycerol 3-phosphate + H+ + fa6coa,Iso-C16:0 CoA Isohexadecanoyl-CoA → 1-isohexadecanoyl-sn-glycerol 3-phosphate (14-methyl-pentadecanoyl, iso-C16) + CoA in the cytoplasm. isohexadecanoyl-glycerol-3-phosphate O-acyltransferase (EC 2.3.1.15), encoded by R0052_RS04155 and R0052_RS04935.
- 1-isohexadecanoyl-sn-glycerol 3-phosphate (14-methyl-pentadecanoyl, iso-C16) + fa6coa,Iso-C16:0 CoA Isohexadecanoyl-CoA → CoA + H+ + 1,2-diisohexadecanoyl-sn-glycerol 3-phosphate (14-methyl-pentadecanoyl, iso-C16) in the cytoplasm. isohexadecanoyl-1-acylglycerol-3-phosphate O-acyltransferase (EC 2.3.1.51), encoded by AADV52_RS01970 or AADV52_RS08905 or R0052_RS04320.
- CTP + H+ + 1,2-diisohexadecanoyl-sn-glycerol 3-phosphate (14-methyl-pentadecanoyl, iso-C16) → CDP-1,2-diisohexadecanoylglycerol (14-methyl-pentadecanoyl, iso-C16) + Diphosphate in the cytoplasm. isohexadecanoyl-phosphatidate cytidylyltransferase (EC 2.7.7.41), encoded by R0052_RS04355 or AADV52_RS02005.
- CDP-1,2-diisohexadecanoylglycerol (14-methyl-pentadecanoyl, iso-C16) + Glycerol 3-phosphate → CMP + H+ + Phosphatidylglycerophosphate (14-methylpentadecanoyl, iso-C16) in the cytoplasm. isohexadecanoyl-CDPdiacylglycerolsn-glycerol-3-phosphate 3-phosphatidyltransferase (EC 2.7.8.5), encoded by R0052_RS07555 or pgsA.
- Glycerol 3-phosphate + fa11coa, Iso-C17:0 CoA Isoheptadecanoyl-CoA → 1-isoheptadecanoyl-sn-glycerol 3-phosphate (15-methyl-hexadecanoyl, iso-C17) + CoA in the cytoplasm. isoheptadecanoyl-glycerol-3-phosphate O-acyltransferase (EC 2.3.1.15), encoded by R0052_RS04155 and R0052_RS04935.
- 1-isoheptadecanoyl-sn-glycerol 3-phosphate (15-methyl-hexadecanoyl, iso-C17) + fa11coa, Iso-C17:0 CoA Isoheptadecanoyl-CoA → CoA + 1,2-diisoheptadecanoyl-sn-glycerol 3-phosphate (15-methyl-hexadecanoyl, iso-C17) in the cytoplasm. isoheptadecanoyl-1-acylglycerol-3-phosphate O-acyltransferase (EC 2.3.1.51), encoded by R0052_RS04320 or AADV52_RS01970 or AADV52_RS08905.
- CTP + H+ + 1,2-diisoheptadecanoyl-sn-glycerol 3-phosphate (15-methyl-hexadecanoyl, iso-C17) → CDP-1,2-diisoheptadecanoylglycerol (15-methyl-hexadecanoyl, iso-C17) + Diphosphate in the cytoplasm. isoheptadecanoyl-phosphatidate cytidylyltransferase (EC 2.7.7.41), encoded by AADV52_RS02005 or R0052_RS04355.
- CDP-1,2-diisoheptadecanoylglycerol (15-methyl-hexadecanoyl, iso-C17) + Glycerol 3-phosphate → CMP + H+ + Phosphatidylglycerophosphate (15-methyl-hexadecanoyl, iso-C17) in the cytoplasm. isoheptadecanoyl-CDPdiacylglycerolsn-glycerol-3-phosphate 3-phosphatidyltransferase (EC 2.7.8.5), encoded by pgsA or R0052_RS07555.
- H2O + Phosphatidylglycerophosphate (15-methyl-hexadecanoyl, iso-C17) → Phosphatidylglycerol (15-methyl-hexadecanoyl, iso-C17) + phosphate in the cytoplasm. isoheptadecanoyl-Phosphatidylglycerophosphate phosphohydrolase (EC 3.1.3.27), no gene assigned.
- CDP-1,2-diisoheptadecanoylglycerol (15-methyl-hexadecanoyl, iso-C17) + L-serine → CMP + H+ + Phosphatidylserine (15-methyl-hexadecanoyl, iso-C17) in the cytoplasm. isoheptadecanoyl-CDPdiacylglycerol-serine O-phosphatidyltransferase (EC 2.7.8.8), no gene assigned.
- H+ + Phosphatidylserine (15-methyl-hexadecanoyl, iso-C17) → CO2 + Phosphatidylethanolamine (15-methyl-hexadecanoyl, iso-C17) in the cytoplasm. isoheptadecanoyl-phosphatidylserine decarboxylase (EC 4.1.1.65), no gene assigned.
- CTP + Glycerol 3-phosphate + H+ → CDPglycerol + Diphosphate in the cytoplasm. glycerol-3-phosphate cytidylyltransferase (EC 2.7.7.39), encoded by tagD or R0052_RS08310.
- Glycerol 3-phosphate + NAD+ ⇌ Dihydroxyacetone phosphate + H+ + NADH in the cytoplasm. Glycerol-3-Phosphate Dehydrogenase (NAD) (EC 1.1.1.94), encoded by R0052_RS07485 or R0052_RS07485.
- Dihydroxyacetone phosphate + H2O → glycerone + phosphate in the cytoplasm. Alkaline Phosphatase (EC 3.1.3.1), encoded by pglZ or AADV52_RS04860 or AADV52_RS05110 or AADV52_RS05665.
- Acyl coenzyme A + Dihydroxyacetone phosphate ⇌ 1-acylglycerone 3-phosphate(2-) + CoA + H+ in the cytoplasm. Acyl-CoA:glycerone-phosphate O-acyltransferase, encoded by R0052_RS04470 or WP_041808988.1.
- Glycerol 3-phosphate + NADP+ → Dihydroxyacetone phosphate + H+ + NADPH in the cytoplasm. glycerol-3-phosphate dehydrogenase (NADP) (EC 1.1.1.94), encoded by R0052_RS07485 or R0052_RS07485.
- Glycerophosphodiester + H2O ⇌ Glycerol 3-phosphate + H+ + alcohol in the cytoplasm. Glycerophosphodiester glycerophosphohydrolase, encoded by AADV52_RS09030 or AADV52_RS04660.
- CDP-1,2-dioctadecanoylglycerol + L-serine → CMP + H+ + phosphatidylserine (dioctadecanoyl, n-C18:0) in the cytoplasm. Phosphatidylserine syntase (n-C18:0) (EC 2.7.8.8), no gene assigned.
- H+ + phosphatidylserine (dioctadecanoyl, n-C18:0) → CO2 + phosphatidylethanolamine (dioctadecanoyl, n-C18:0) in the cytoplasm. Phosphatidylserine decarboxylase (n-C18:0) (EC 4.1.1.65), no gene assigned.
- Acetyl-CoA + H2O + 2,3,4,5-Tetrahydrodipicolinate ⇌ N Acetyl L 2 amino 6 oxopimelate + CoA in the cytoplasm. apolipoprotein N acyl transferase (EC 2.3.1.-), encoded by 880633.7.905.peg or 880633.7.999.peg.
- CTP + D-Fructose 6-phosphate ⇌ CDP + D-Fructose 1,6-bisphosphate + H+ in the cytoplasm. CTP:D-fructose-6-phosphate 1-phosphotransferase, encoded by R0052_RS10620 or R0052_RS10625.
- 1,2-Diacyl-sn-glycerol (didodecanoyl, n-C12:0) + ATP → ADP + H+ + 1,2-didodecanoyl-sn-glycerol 3-phosphate in the cytoplasm. diacylglycerol kinase (n-C12:0) (EC 2.7.1.107), encoded by AADV52_RS05945 or AADV52_RS04120.
- 1,2-Diacyl-sn-glycerol (ditetradecanoyl, n-C14:0) + ATP → ADP + H+ + 1,2-ditetradecanoyl-sn-glycerol 3-phosphate in the cytoplasm. diacylglycerol kinase (n-C14:0) (EC 2.7.1.107), encoded by AADV52_RS05945 or AADV52_RS04120.
- 1,2-Diacyl-sn-glycerol (ditetradec-7-enoyl, n-C14:1) + ATP → ADP + H+ + 1,2-ditetradec-7-enoyl-sn-glycerol 3-phosphate in the cytoplasm. diacylglycerol kinase (n-C14:1) (EC 2.7.1.107), encoded by AADV52_RS05945 or AADV52_RS04120.
- 1,2-Diacyl-sn-glycerol (dihexadecanoyl, n-C16:0) + ATP → ADP + H+ + 1,2-dihexadecanoyl-sn-glycerol 3-phosphate in the cytoplasm. diacylglycerol kinase (n-C16:0) (EC 2.7.1.107), encoded by AADV52_RS05945 or AADV52_RS04120.
- 1,2-Diacyl-sn-glycerol (dihexadec-9-enoyl, n-C16:1) + ATP → ADP + H+ + 1,2-dihexadec-9-enoyl-sn-glycerol 3-phosphate in the cytoplasm. diacylglycerol kinase (n-C16:1) (EC 2.7.1.107), encoded by AADV52_RS04120 or AADV52_RS05945.
- 1,2-Diacyl-sn-glycerol (dioctadecanoyl, n-C18:0) + ATP → ADP + H+ + 1,2-dioctadecanoyl-sn-glycerol 3-phosphate in the cytoplasm. diacylglycerol kinase (n-C18:0) (EC 2.7.1.107), encoded by AADV52_RS04120 or AADV52_RS05945.
- 1,2-Diacyl-sn-glycerol (dioctadec-11-enoyl, n-C18:1) + ATP → ADP + H+ + 1,2-dioctadec-11-enoyl-sn-glycerol 3-phosphate in the cytoplasm. diacylglycerol kinase (n-C18:1) (EC 2.7.1.107), encoded by AADV52_RS05945 or AADV52_RS04120.
- (2-Aminoethyl)phosphonate + CTP + H+ → CMP-2-aminoethylphosphonate + Diphosphate in the cytoplasm. Ethanolamine-Phosphate Cytidylyltransferase (EC 2.7.7.14), encoded by R0052_RS03190.
- Glycerol 1,2-cyclic phosphate + H2O ⇌ DL-Glyceryl 1-phosphate in the cytoplasm. Glycerol 1,2-cyclic phosphate 2-glycerophosphohydrolase, encoded by AADV52_RS04660 or AADV52_RS09030.
- sn-Glycero-3-phosphocholine + H2O → Choline + Glycerol 3-phosphate + H+ in the cytoplasm. Glycerophosphodiester Phosphodiesterase (Glycerophosphocholine) (EC 3.1.4.2, 3.1.4.46), encoded by R0052_RS00560 or AADV52_RS10785 or R0052_RS02295 or R0052_RS06950 or AADV52_RS06090 or R0052_RS10350 or R0052_RS08360 or AADV52_RS09030 or AADV52_RS04660.
- Choline + NADP+ ⇌ betaine aldehyde + H+ + NADPH in the cytoplasm. Choline dehydrogenase (NADP), encoded by R0052_RS05500 or R0052_RS08520.
- ATP + Choline → ADP + choline phosphate(1-) + H+ in the cytoplasm. Choline Kinase (EC 2.7.1.32), encoded by mvk or R0052_RS04720.
- sn-Glycero-3-phosphoethanolamine + H2O → Ethanolamine + Glycerol 3-phosphate + H+ in the cytoplasm. Glycerophosphodiester phosphodiesterase (Glycerophosphoethanolamine) (EC 3.1.4.46), encoded by R0052_RS10350 or AADV52_RS06090 or R0052_RS06950 or R0052_RS08360 or R0052_RS00560 or AADV52_RS10785 or R0052_RS02295 or AADV52_RS04660 or AADV52_RS09030.
- Glycerophosphoglycerol + H2O → Glycerol 3-phosphate + Glycerol + H+ in the cytoplasm. Glycerophosphodiester phosphodiesterase (Glycerophosphoglycerol) (EC 3.1.4.46), encoded by R0052_RS10350 or AADV52_RS06090 or R0052_RS06950 or R0052_RS08360 or R0052_RS00560 or AADV52_RS10785 or R0052_RS02295.
- 1,2-Dianteisoheptadecanoyl-sn-glycerol + ATP → ADP + H+ + 1,2-dianteisoheptadecanoyl-sn-glycerol 3-phosphate (14-methyl-hexadecanoyl, anteiso-C17) in the cytoplasm. anteisoheptadecanoyl-Diacylglycerol kinase (EC 2.7.1.107), encoded by AADV52_RS04120 or AADV52_RS05945.
- 1,2-Dianteisopentadecanoyl-sn-glycerol + ATP → ADP + H+ + 1,2-dianteisopentadecanoyl-sn-glycerol 3-phosphate (12-methyl-tetradecanoyl, anteiso-C15) in the cytoplasm. anteisopentadecanoyl-Diacylglycerol kinase (EC 2.7.1.107), encoded by AADV52_RS05945 or AADV52_RS04120.
- 1,2-Diisoheptadecanoyl-sn-glycerol + ATP → ADP + H+ + 1,2-diisoheptadecanoyl-sn-glycerol 3-phosphate (15-methyl-hexadecanoyl, iso-C17) in the cytoplasm. isoheptadecanoyl-Diacylglycerol kinase (EC 2.7.1.107), encoded by AADV52_RS04120 or AADV52_RS05945.
- 1,2-Diisohexadecanoyl-sn-glycerol + ATP → ADP + H+ + 1,2-diisohexadecanoyl-sn-glycerol 3-phosphate (14-methyl-pentadecanoyl, iso-C16) in the cytoplasm. isohexadecanoyl-Diacylglycerol kinase (EC 2.7.1.107), encoded by AADV52_RS04120 or AADV52_RS05945.
- 1,2-Diisopentadecanoyl-sn-glycerol + ATP → ADP + H+ + 1,2-diisopentadecanoyl-sn-glycerol 3-phosphate (13-methyl-tetradecanoyl, iso-C15) in the cytoplasm. isopentadecanoyl-Diacylglycerol kinase (EC 2.7.1.107), encoded by AADV52_RS05945 or AADV52_RS04120.
- 1,2-Diisotetradecanoyl-sn-glycerol + ATP → ADP + H+ + 1,2-diisotetradecanoyl-sn-glycerol 3-phosphate (12-methyl-tridecanoyl, iso-C14) in the cytoplasm. isotetradecanoyl-Diacylglycerol kinase (EC 2.7.1.107), encoded by AADV52_RS05945 or AADV52_RS04120.
- 2-Acyl-Sn-Glycero-3-Phosphocholine ⇌ lysophosphatidylcholine in the cytoplasm. Lysolecithin 2,3-acylmutase, encoded by R0052_RS07285 or glmM.
- H2O + Serine phosphoethanolamine ⇌ O-phosphonatoethanaminium(1-) + H+ + L-serine in the cytoplasm. Serine-phosphoethanolamine ethanolaminephosphohydrolase, encoded by WP_041808993.1.
- CTP + O-phosphonatoethanaminium(1-) + H+ → CDP-ethanolamine(1-) + Diphosphate in the cytoplasm. Phosphoethanolamine Cytidyltransferase (EC 2.7.7.14), encoded by R0052_RS03190.
- 1-alkyl 2-acylglycerol + CDP-ethanolamine(1-) + H+ → 1-alkyl 2-acylglycerol 3-phosphoethanolamine + CMP + H2O in the cytoplasm. Alkyl Acylglycerol Phosphoethanolamine Transferase, encoded by mraY or R0052_RS06845.

Genes: R0052_RS09885, R0052_RS04320, AADV52_RS01970, AADV52_RS08905, mraY, R0052_RS06845, pglZ, AADV52_RS04860, AADV52_RS05110, AADV52_RS05665, 880633.7.905.peg, 880633.7.999.peg, R0052_RS05500, R0052_RS08520, mvk, R0052_RS04720, R0052_RS00650, R0052_RS10620, R0052_RS10625, AADV52_RS05945, AADV52_RS04120, R0052_RS04355, AADV52_RS02005, R0052_RS03190, R0052_RS04935, R0052_RS04155, tagD, R0052_RS08310, R0052_RS07485, AADV52_RS04660, AADV52_RS09030, R0052_RS10170, glpK, R0052_RS00560, AADV52_RS10785, R0052_RS02295, R0052_RS06950, AADV52_RS06090, R0052_RS10350, R0052_RS08360, R0052_RS04470, WP_041808988.1, R0052_RS07285, glmM, pgsA, R0052_RS07555, WP_041808993.1